Arginine and proline metabolism in an organism or community that the file does not name
Subsystem of BmicrotiRI (maureencarey/paradigm), a genome-scale metabolic model of an organism or community that the file does not name. It holds 4 reactions and 4 genes.
The model file names no subsystems; reactions are grouped by the subsystem or pathway that their identifiers have in BiGG, VMH, KEGG or MetaCyc, so a group may be only a fragment of its pathway.

reaction | equation | compartment | EC | gene rule | PMID
CBPS: Carbamoyl-phosphate synthase (glutamine-hydrolysing) | 2 ATP + L-Glutamine + H2O + Bicarbonate => 2 ADP + Carbamoyl phosphate + L-Glutamate + 2 H+ + Phosphate | cytoplasm | 6.3.5.5 | BMR1_01G02285-t32_1-p1 | -
AMPTASEPG: Aminopeptidase (pro-gly) | H2O + L-Prolinylglycine => Glycine + L-Proline | cytoplasm | - | BMR1_02g01305-t32_1-p1 or BMR1_02g03960-t32_1-p1 | -
DXHPScmc: Deoxyhypusine synthase  cytosolicmitochondrial | H2O [cytoplasm] + Ubiquinone 6 [mitochondrion] + Spermidine [cytoplasm] => 1 3 Diaminopropane [cytoplasm] + 4-Aminobutanal [cytoplasm] + Ubiquinol 6 [mitochondrion] | several | - | BMR1_01G02065-t32_1-p1 | -
ORNCD: Ornithine cyclodeaminase | Ornithine => Ammonium + L-Proline | cytoplasm | 4.3.1.12 | - | -